Pathway: Microbial metabolism in diverse environments - Marnyiella aurantia
KEGG pathway cbau01120
Organism: Marnyiella aurantia (Prokaryotes > Bacteria > Bacteroidota > Marnyiella)
Derived from the reference map by orthology, which does not show that the pathway is active here.
Only part of this genome's gene assignments is listed here.
Class: Pathway map

Pentose phosphate pathway, non-oxidative phase, fructose-6P => ribose-5P (module M00007, complete in this genome)
Step 1: D-Fructose 6-phosphate + D-Glyceraldehyde 3-phosphate <=> D-Erythrose 4-phosphate + D-Xylulose 5-phosphate (R01067, EC 2.2.1.1). Catalysed by transketolase: H1R16_04955, H1R16_04960.
Step 2: D-Erythrose 4-phosphate + D-Fructose 6-phosphate <=> Sedoheptulose 7-phosphate + D-Glyceraldehyde 3-phosphate. Sedoheptulose 7-phosphate + D-Glyceraldehyde 3-phosphate <=> D-Erythrose 4-phosphate + D-Fructose 6-phosphate (R08575, EC 2.2.1.2). Catalysed by transaldolase: fsa (H1R16_00615).
Step 3: Sedoheptulose 7-phosphate + D-Glyceraldehyde 3-phosphate <=> D-Ribose 5-phosphate + D-Xylulose 5-phosphate (R01641, EC 2.2.1.1). Catalysed by transketolase: H1R16_04955, H1R16_04960.
Step 4: D-Xylulose 5-phosphate <=> D-Ribulose 5-phosphate. D-Ribulose 5-phosphate <=> D-Xylulose 5-phosphate (R01529, EC 5.1.3.1). Catalysed by ribulose-phosphate 3-epimerase: H1R16_01630.
Step 5: D-Ribulose 5-phosphate <=> D-Ribose 5-phosphate. D-Ribose 5-phosphate <=> D-Ribulose 5-phosphate (R01056, EC 5.3.1.6). Catalysed by ribose 5-phosphate isomerase B: rpiB (H1R16_07515).

Catechol ortho-cleavage, catechol => 3-oxoadipate (module M00568, complete in this genome)
Step 1: Catechol <=> cis,cis-Muconate. Reaction R00817.
Step 2: cis,cis-Muconate <=> (S)-5-Oxo-2,5-dihydrofuran-2-acetate (R06989, EC 5.5.1.1). Catalysed by muconate cycloisomerase: H1R16_11150.
Step 3: (S)-5-Oxo-2,5-dihydrofuran-2-acetate <=> 2-Oxo-2,3-dihydrofuran-5-acetate (R06990, EC 5.3.3.4). Catalysed by muconolactone D-isomerase: catC (H1R16_11145).
Step 4: 2-Oxo-2,3-dihydrofuran-5-acetate <=> 3-Oxoadipate. 2-Oxo-2,3-dihydrofuran-5-acetate + H2O <=> 3-Oxoadipate (R02991, EC 3.1.1.24). Catalysed by 3-oxoadipate enol-lactonase: pcaD (H1R16_11135).

Reductive pentose phosphate cycle (Calvin cycle) (module M00165, partly present)
Step 1: CO2 + D-Ribulose 1,5-bisphosphate <=> 3-Phospho-D-glycerate. Reaction R00024.
Step 2: 3-Phospho-D-glycerate <=> 3-Phospho-D-glyceroyl phosphate. ATP + 3-Phospho-D-glycerate <=> ADP + 3-Phospho-D-glyceroyl phosphate (R01512, EC 2.7.2.3). Catalysed by phosphoglycerate kinase: H1R16_07510.
Step 3: 3-Phospho-D-glyceroyl phosphate <=> D-Glyceraldehyde 3-phosphate. D-Glyceraldehyde 3-phosphate + Orthophosphate + NAD+ <=> 3-Phospho-D-glyceroyl phosphate + NADH + H+ (R01061, EC 1.2.1.12). Catalysed by glyceraldehyde 3-phosphate dehydrogenase (phosphorylating): gap (H1R16_05285).
Step 4: D-Glyceraldehyde 3-phosphate <=> Glycerone phosphate (R01015, EC 5.3.1.1). Catalysed by triosephosphate isomerase (TIM): H1R16_03690.
Step 5: D-Glyceraldehyde 3-phosphate + Glycerone phosphate <=> D-Fructose 1,6-bisphosphate. D-Fructose 1,6-bisphosphate <=> Glycerone phosphate + D-Glyceraldehyde 3-phosphate (R01068, EC 4.1.2.13). Catalysed by fructose-bisphosphate aldolase, class II: fbaA (H1R16_07295).
Step 6: D-Fructose 1,6-bisphosphate <=> D-Fructose 6-phosphate. D-Fructose 1,6-bisphosphate + H2O <=> D-Fructose 6-phosphate + Orthophosphate (R00762, EC 3.1.3.11). Catalysed by fructose-1,6-bisphosphatase I: fbp (H1R16_02080).
Step 7: D-Fructose 6-phosphate + D-Glyceraldehyde 3-phosphate <=> D-Erythrose 4-phosphate + D-Xylulose 5-phosphate. Reaction R01067 (H1R16_04955, H1R16_04960), as in step 1 of module M00007.
Step 8: D-Erythrose 4-phosphate + Glycerone phosphate <=> Sedoheptulose 1,7-bisphosphate. Sedoheptulose 1,7-bisphosphate <=> Glycerone phosphate + D-Erythrose 4-phosphate (R01829, EC 4.1.2.13). Catalysed by fructose-bisphosphate aldolase, class II: fbaA.
Step 9: From the product of step 7: D-Erythrose 4-phosphate + D-Fructose 6-phosphate <=> Sedoheptulose 7-phosphate + D-Glyceraldehyde 3-phosphate. Reaction R08575 (fsa), as in step 2 of module M00007.
Step 10: From the product of step 8: Sedoheptulose 1,7-bisphosphate <=> Sedoheptulose 7-phosphate. Reaction R01845.
Step 11: Sedoheptulose 7-phosphate + D-Glyceraldehyde 3-phosphate <=> D-Ribose 5-phosphate + D-Xylulose 5-phosphate. Reaction R01641 (H1R16_04955, H1R16_04960), as in step 3 of module M00007.
Step 12: D-Ribose 5-phosphate <=> D-Ribulose 5-phosphate. Reaction R01056 (rpiB), as in step 5 of module M00007.
Step 13: From the product of step 11: D-Xylulose 5-phosphate <=> D-Ribulose 5-phosphate. Reaction R01529 (H1R16_01630), as in step 4 of module M00007.
Step 14: D-Ribulose 5-phosphate <=> D-Ribulose 1,5-bisphosphate. Reaction R01523.

Pentose phosphate pathway (Pentose phosphate cycle) (module M00004, partly present)
Step 1: beta-D-Glucose 6-phosphate <=> D-Glucono-1,5-lactone 6-phosphate. Reaction R02736 or R10907.
Step 2: D-Glucono-1,5-lactone 6-phosphate <=> 6-Phospho-D-gluconate. Reaction R02035.
Step 3: 6-Phospho-D-gluconate <=> D-Ribulose 5-phosphate. Reaction R01528 or R10221.
Step 4: D-Ribulose 5-phosphate <=> D-Xylulose 5-phosphate. Reaction R01529 (H1R16_01630), as in step 4 of module M00007.
Step 5: From the product of step 3: D-Ribulose 5-phosphate <=> D-Ribose 5-phosphate. Reaction R01056 (rpiB), as in step 5 of module M00007.
Step 6: D-Ribose 5-phosphate + D-Xylulose 5-phosphate <=> Sedoheptulose 7-phosphate + D-Glyceraldehyde 3-phosphate. Reaction R01641 (H1R16_04955, H1R16_04960), as in step 3 of module M00007.
Step 7: Sedoheptulose 7-phosphate + D-Glyceraldehyde 3-phosphate <=> D-Erythrose 4-phosphate + D-Fructose 6-phosphate. Reaction R08575 (fsa), as in step 2 of module M00007.
Step 8: D-Erythrose 4-phosphate + D-Xylulose 5-phosphate <=> D-Fructose 6-phosphate + D-Glyceraldehyde 3-phosphate. Reaction R01067 (H1R16_04955, H1R16_04960), as in step 1 of module M00007.
Step 9: D-Fructose 6-phosphate <=> alpha-D-Glucose 6-phosphate. alpha-D-Glucose 6-phosphate <=> D-Fructose 6-phosphate (R13199, EC 5.3.1.9). Catalysed by glucose-6-phosphate isomerase: pgi (H1R16_08455).
Step 10: alpha-D-Glucose 6-phosphate <=> beta-D-Glucose 6-phosphate (R02739, EC 5.3.1.9). Catalysed by glucose-6-phosphate isomerase: pgi.

Further reactions
* Acetyl-CoA <=> Malonyl-CoA. ATP + Acetyl-CoA + HCO3- <=> ADP + Orthophosphate + Malonyl-CoA (R00742, EC 6.4.1.2). Catalysed by acetyl-CoA carboxylase, biotin carboxylase subunit: accC (H1R16_06185); acetyl-CoA carboxylase carboxyl transferase subunit beta: accD (H1R16_07300); acetyl-CoA carboxylase biotin carboxyl carrier protein: accB (H1R16_06180).
* (S)-Methylmalonyl-CoA <=> (R)-Methylmalonyl-CoA. (R)-Methylmalonyl-CoA <=> (S)-Methylmalonyl-CoA (R02765, EC 5.1.99.1). Catalysed by methylmalonyl-CoA/ethylmalonyl-CoA epimerase: mce (H1R16_10175).
* Succinate <=> Fumarate. Quinone + Succinate <=> Hydroquinone + Fumarate (R02164, EC 1.3.5.1). Catalysed by succinate dehydrogenase flavoprotein subunit: H1R16_05940.
* Fumarate <=> (S)-Malate. (S)-Malate <=> Fumarate + H2O (R01082, EC 4.2.1.2). Catalysed by fumarate hydratase, class II: fumC (H1R16_08355).
* (S)-3-Hydroxybutanoyl-CoA <=> Acetoacetyl-CoA. (S)-3-Hydroxybutanoyl-CoA + NAD+ <=> Acetoacetyl-CoA + NADH + H+ (R01975, EC 1.1.1.35). Catalysed by 3-hydroxyacyl-CoA dehydrogenase: H1R16_00810.
* Acetoacetyl-CoA <=> Acetyl-CoA. 2 Acetyl-CoA <=> CoA + Acetoacetyl-CoA (R00238, EC 2.3.1.16, 2.3.1.9). Catalysed by acetyl-CoA C-acetyltransferase: H1R16_11870; acetyl-CoA acyltransferase: H1R16_00800.
* Oxaloacetate <=> (S)-Malate. (S)-Malate + NAD+ <=> Oxaloacetate + NADH + H+ (R00342, EC 1.1.1.37). Catalysed by malate dehydrogenase: H1R16_00245.
* Succinate <=> Succinyl-CoA. ATP + Succinate + CoA <=> ADP + Orthophosphate + Succinyl-CoA (R00405, EC 6.2.1.5). Catalysed by succinyl-CoA synthetase alpha subunit: sucD (H1R16_11110); succinyl-CoA synthetase beta subunit: sucC (H1R16_05275).
* (2S)-Ethylmalonyl-CoA <=> (2R)-Ethylmalonyl-CoA (R09979, EC 5.1.99.1). Catalysed by methylmalonyl-CoA/ethylmalonyl-CoA epimerase: mce.
* 2-Oxoglutarate <=> L-Glutamate. L-Glutamate + NADP+ + H2O <=> 2-Oxoglutarate + Ammonia + NADPH + H+ (R00248, EC 1.4.1.4). Catalysed by glutamate dehydrogenase (NADP+): gdhA (H1R16_07815).
* Glutaryl-CoA <=> Crotonoyl-CoA. Glutaryl-CoA + Electron-transferring flavoprotein <=> Crotonoyl-CoA + Reduced electron-transferring flavoprotein + CO2 (R02488, EC 1.3.8.6). Catalysed by glutaryl-CoA dehydrogenase: H1R16_10925.
* 2-Phospho-D-glycerate <=> Phosphoenolpyruvate. 2-Phospho-D-glycerate <=> Phosphoenolpyruvate + H2O (R00658, EC 4.2.1.11). Catalysed by enolase 1/2/3: eno (H1R16_09135).
* 2-Hydroxy-6-ketononatrienedioate <=> 2-Hydroxy-2,4-pentadienoate. 2-Hydroxy-6-ketononatrienedioate + H2O <=> 2-Hydroxy-2,4-pentadienoate + Fumarate (R06789, EC 3.7.1.14). Catalysed by 2-hydroxy-6-oxonona-2,4-dienedioate hydrolase: H1R16_07180.
* Phenylacetyl-CoA <=> 2-(1,2-Epoxy-1,2-dihydrophenyl)acetyl-CoA. Phenylacetyl-CoA + Oxygen + NADPH + H+ <=> 2-(1,2-Epoxy-1,2-dihydrophenyl)acetyl-CoA + H2O + NADP+ (R09838, EC 1.14.13.149). Catalysed by ring-1,2-phenylacetyl-CoA epoxidase subunit PaaA: paaA (H1R16_09485); ring-1,2-phenylacetyl-CoA epoxidase subunit PaaB: paaB (H1R16_09490); ring-1,2-phenylacetyl-CoA epoxidase subunit PaaC: paaC (H1R16_09495); ring-1,2-phenylacetyl-CoA epoxidase subunit PaaD: paaJ (H1R16_09500).
* 2-(1,2-Epoxy-1,2-dihydrophenyl)acetyl-CoA <=> 2-Oxepin-2(3H)-ylideneacetyl-CoA (R09837, EC 5.3.3.18). Catalysed by 2-(1,2-epoxy-1,2-dihydrophenyl)acetyl-CoA isomerase: H1R16_09505.
* 2-Oxepin-2(3H)-ylideneacetyl-CoA <=> 3-Oxo-5,6-dehydrosuberyl-CoA semialdehyde. 2-Oxepin-2(3H)-ylideneacetyl-CoA + H2O <=> 3-Oxo-5,6-dehydrosuberyl-CoA semialdehyde (R09836, EC 3.3.2.12). Catalysed by oxepin-CoA hydrolase / 3-oxo-5,6-dehydrosuberyl-CoA semialdehyde dehydrogenase: paaZ (H1R16_09525).
* 3-Oxo-5,6-dehydrosuberyl-CoA semialdehyde <=> 3-Oxo-5,6-dehydrosuberyl-CoA. 3-Oxo-5,6-dehydrosuberyl-CoA semialdehyde + NADP+ + H2O <=> 3-Oxo-5,6-dehydrosuberyl-CoA + NADPH + H+ (R09820, EC 1.2.1.91). Catalysed by oxepin-CoA hydrolase / 3-oxo-5,6-dehydrosuberyl-CoA semialdehyde dehydrogenase: paaZ.
* 3-Oxo-5,6-dehydrosuberyl-CoA <=> 5-Carboxy-2-pentenoyl-CoA. 3-Oxo-5,6-dehydrosuberyl-CoA + CoA <=> 5-Carboxy-2-pentenoyl-CoA + Acetyl-CoA (R09839, EC 2.3.1.223). Catalysed by 2-(1,2-epoxy-1,2-dihydrophenyl)acetyl-CoA isomerase: H1R16_09505.
* 3-Oxoadipyl-CoA <=> Succinyl-CoA. Succinyl-CoA + Acetyl-CoA <=> CoA + 3-Oxoadipyl-CoA (R00829, EC 2.3.1.16, 2.3.1.174). Catalysed by acetyl-CoA acyltransferase: H1R16_00800; 3-oxoadipyl-CoA thiolase: pcaF (H1R16_11120).
* Acetate <=> Acetyl-CoA. ATP + Acetate + CoA <=> AMP + Diphosphate + Acetyl-CoA (R00235, EC 6.2.1.1). Catalysed by acetyl-CoA synthetase: acs (H1R16_03455).
* 10-Formyltetrahydrofolate <=> 5,10-Methenyltetrahydrofolate. 5,10-Methenyltetrahydrofolate + H2O <=> 10-Formyltetrahydrofolate + H+ (R01655, EC 3.5.4.9). Catalysed by methylenetetrahydrofolate dehydrogenase (NADP+) / methenyltetrahydrofolate cyclohydrolase: folD (H1R16_08450).
* 5,10-Methenyltetrahydrofolate <=> 5,10-Methylenetetrahydrofolate. 5,10-Methylenetetrahydrofolate + NADP+ <=> 5,10-Methenyltetrahydrofolate + NADPH (R01220, EC 1.5.1.5). Catalysed by methylenetetrahydrofolate dehydrogenase (NADP+) / methenyltetrahydrofolate cyclohydrolase: folD.
* (2R)-3-Sulfolactate <=> 3-Sulfopyruvate. (2R)-3-Sulfolactate + NAD+ <=> 3-Sulfopyruvate + NADH + H+ (R07136, EC 1.1.1.37). Catalysed by malate dehydrogenase: H1R16_00245.
* D-Fructose 6-phosphate <=> D-Fructose 1,6-bisphosphate. ATP + D-Fructose 6-phosphate <=> ADP + D-Fructose 1,6-bisphosphate (R00756, EC 2.7.1.11). Catalysed by 6-phosphofructokinase 1: pfkA (H1R16_05280).
* Oxaloacetate <=> Phosphoenolpyruvate. ATP + Oxaloacetate <=> ADP + Phosphoenolpyruvate + CO2 (R00341, EC 4.1.1.49). Catalysed by phosphoenolpyruvate carboxykinase (ATP): pckA (H1R16_08830).
* (S)-Malate <=> Pyruvate + CO2. (S)-Malate + NADP+ <=> Pyruvate + CO2 + NADPH + H+ (R00216, EC 1.1.1.40). Catalysed by malate dehydrogenase (oxaloacetate-decarboxylating)(NADP+): H1R16_05480.
* Nitrous oxide <=> Nitrogen. Nitrogen + 2 Ferricytochrome c + H2O <=> Nitrous oxide + 2 Ferrocytochrome c + 2 H+ (R02804, EC 1.7.2.4). Catalysed by nitrous-oxide reductase: nosZ (H1R16_10685).
* Acetaldehyde <=> Acetate. Acetaldehyde + NAD+ + H2O <=> Acetate + NADH + H+ (R00710, EC 1.2.1.3). Catalysed by aldehyde dehydrogenase (NAD+): H1R16_00855.
* Acetaldehyde <=> Acetate. Acetaldehyde + NADP+ + H2O <=> Acetate + NADPH + H+ (R00711, EC 1.2.1.-). Catalysed by aldehyde dehydrogenase: H1R16_10040.
* Succinate + 2-Hydroxy-2,4-pentadienoate <=> 2-Hydroxy-6-oxonona-2,4-diene-1,9-dioate. 2-Hydroxy-2,4-pentadienoate + Succinate <=> 2-Hydroxy-6-oxonona-2,4-diene-1,9-dioate + H2O (R02603, EC 3.7.1.14). Catalysed by 2-hydroxy-6-oxonona-2,4-dienedioate hydrolase: H1R16_07180.
* Fumarate + Acetoacetate <=> 4-Fumarylacetoacetate. Acetoacetate + Fumarate <=> 4-Fumarylacetoacetate + H2O (R01364, EC 3.7.1.2). Catalysed by fumarylacetoacetase: fahA (H1R16_02005).
* Pyruvate <=> Phosphoenolpyruvate. ATP + Pyruvate <=> ADP + Phosphoenolpyruvate (R00200, EC 2.7.1.40). Catalysed by pyruvate kinase: pyk (H1R16_05635).
* Pyruvate <=> Acetyl-CoA. Pyruvate + CoA + NAD+ <=> Acetyl-CoA + CO2 + NADH + H+ (R00209, EC 1.2.1.104). Catalysed by pyruvate dehydrogenase E1 component subunit alpha: pdhA (H1R16_01770); pyruvate dehydrogenase E1 component subunit beta: H1R16_04475; dihydrolipoyl dehydrogenase: lpdA (H1R16_00725), lpdA (H1R16_11445); pyruvate dehydrogenase E2 component (dihydrolipoyllysine-residue acetyltransferase): H1R16_01765.
* 3-Methyl-cis,cis-hexadienedioate <=> 3-Methylmuconolactone (R09229, EC 5.5.1.1). Catalysed by muconate cycloisomerase: H1R16_11150.
* 2-Oxoglutarate <=> Succinyl-CoA. 2-Oxoglutarate + CoA + NAD+ <=> Succinyl-CoA + CO2 + NADH + H+ (R08549, EC 1.2.1.105). Catalysed by dihydrolipoyl dehydrogenase: lpdA; 2-oxoglutarate dehydrogenase E2 component (dihydrolipoamide succinyltransferase): H1R16_00880.
* L-Glutamyl-tRNA(Glu) <=> (S)-4-Amino-5-oxopentanoate. L-Glutamyl-tRNA(Glu) + NADPH + H+ <=> (S)-4-Amino-5-oxopentanoate + tRNA(Glu) + NADP+ (R04109, EC 1.2.1.70). Catalysed by glutamyl-tRNA reductase: hemA (H1R16_08055).
* (S)-4-Amino-5-oxopentanoate <=> 5-Aminolevulinate. 5-Aminolevulinate <=> (S)-4-Amino-5-oxopentanoate (R02272, EC 5.4.3.8). Catalysed by glutamate-1-semialdehyde 2,1-aminomutase: hemL (H1R16_02760).
* 5-Aminolevulinate <=> Porphobilinogen. 2 5-Aminolevulinate <=> Porphobilinogen + 2 H2O (R00036, EC 4.2.1.24). Catalysed by porphobilinogen synthase: hemB (H1R16_11515).
* Porphobilinogen <=> Hydroxymethylbilane. 4 Porphobilinogen + H2O <=> Hydroxymethylbilane + 4 Ammonia (R00084, EC 2.5.1.61). Catalysed by hydroxymethylbilane synthase: hemC (H1R16_08060).
* Hydroxymethylbilane <=> Uroporphyrinogen III. Hydroxymethylbilane <=> Uroporphyrinogen III + H2O (R03165, EC 4.2.1.75). Catalysed by uroporphyrinogen-III synthase: H1R16_08175.
* 3-Phospho-D-glycerate <=> 3-Phosphonooxypyruvate. 3-Phospho-D-glycerate + NAD+ <=> 3-Phosphonooxypyruvate + NADH + H+ (R01513, EC 1.1.1.95). Catalysed by D-3-phosphoglycerate dehydrogenase / 2-oxoglutarate reductase: H1R16_01585, H1R16_12145.
* Hydrogen sulfide + O-Acetyl-L-serine <=> Acetate + L-Cysteine. O-Acetyl-L-serine + Hydrogen sulfide <=> L-Cysteine + Acetate (R00897, EC 2.5.1.47). Catalysed by cysteine synthase: cysK (H1R16_00235).
* 2-Phospho-D-glycerate <=> 3-Phospho-D-glycerate (R01518, EC 5.4.2.12). Catalysed by 2,3-bisphosphoglycerate-independent phosphoglycerate mutase: H1R16_10965.
* alpha-D-Glucose 6-phosphate <=> beta-D-Fructose 6-phosphate (R02740, EC 5.3.1.9). Catalysed by glucose-6-phosphate isomerase: pgi.
* Homogentisate <=> 4-Maleylacetoacetate. Homogentisate + Oxygen <=> 4-Maleylacetoacetate (R02519, EC 1.13.11.5). Catalysed by homogentisate 1,2-dioxygenase: H1R16_01985.
* Formate <=> CO2. Formate + NAD+ <=> H+ + CO2 + NADH (R00519, EC 1.17.1.9). Catalysed by formate dehydrogenase major subunit: fdhF (H1R16_07330).
* 3-Hydroxypimeloyl-CoA <=> 3-Oxopimeloyl-CoA. 3-Hydroxypimeloyl-CoA + NAD+ <=> 3-Oxopimeloyl-CoA + NADH + H+ (R05305, EC 1.1.1.35). Catalysed by 3-hydroxyacyl-CoA dehydrogenase: H1R16_00810.
* 3-Oxopimeloyl-CoA <=> Glutaryl-CoA. 3-Oxopimeloyl-CoA + CoA <=> Glutaryl-CoA + Acetyl-CoA (R05586, EC 2.3.1.16). Catalysed by acetyl-CoA acyltransferase: H1R16_00800.
* 5-Hydroxyisourate <=> 5-Hydroxy-2-oxo-4-ureido-2,5-dihydro-1H-imidazole-5-carboxylate. 5-Hydroxyisourate + H2O <=> 5-Hydroxy-2-oxo-4-ureido-2,5-dihydro-1H-imidazole-5-carboxylate (R06601, EC 3.5.2.17). Catalysed by 5-hydroxyisourate hydrolase: uraH (H1R16_02360).
* Ammonia <=> L-Glutamine. ATP + L-Glutamate + Ammonia <=> ADP + Orthophosphate + L-Glutamine (R00253, EC 6.3.1.2). Catalysed by glutamine synthetase: H1R16_08020.
* Ethanol <=> Acetaldehyde. Ethanol + NADP+ <=> Acetaldehyde + NADPH + H+ (R00746, EC 1.1.1.2). Catalysed by alcohol dehydrogenase (NADP+): H1R16_05580.
* D-Fructose 1-phosphate <=> Glycerone phosphate. D-Fructose 1-phosphate <=> Glycerone phosphate + D-Glyceraldehyde (R02568, EC 4.1.2.13). Catalysed by fructose-bisphosphate aldolase, class II: fbaA.
* beta-D-Glucose <=> beta-D-Glucose 6-phosphate. ATP + beta-D-Glucose <=> ADP + beta-D-Glucose 6-phosphate (R01600, EC 2.7.1.2). Catalysed by glucokinase: H1R16_03735; glucokinase: H1R16_07200.
* alpha-D-Glucose <=> alpha-D-Glucose 6-phosphate. ATP + alpha-D-Glucose <=> ADP + alpha-D-Glucose 6-phosphate (R01786, EC 2.7.1.2). Catalysed by glucokinase: H1R16_03735; glucokinase: H1R16_07200.
* D-Glucose 1-phosphate <=> alpha-D-Glucose 6-phosphate (R00959, EC 5.4.2.2). Catalysed by phosphoglucomutase: H1R16_01220.
* Pyridoxamine <=> Pyridoxal. Pyridoxamine + H2O + Oxygen <=> Pyridoxal + Ammonia + Hydrogen peroxide (R01710, EC 1.4.3.5). Catalysed by pyridoxamine 5'-phosphate oxidase: pdxH (H1R16_04425).
* Pyridoxine <=> Pyridoxal. Pyridoxine + Oxygen <=> Pyridoxal + Hydrogen peroxide (R01711, EC 1.4.3.5). Catalysed by pyridoxamine 5'-phosphate oxidase: pdxH.
* LL-2,6-Diaminoheptanedioate <=> meso-2,6-Diaminoheptanedioate (R02735, EC 5.1.1.7). Catalysed by diaminopimelate epimerase: H1R16_01365.
* meso-2,6-Diaminoheptanedioate <=> L-Lysine. meso-2,6-Diaminoheptanedioate <=> L-Lysine + CO2 (R00451, EC 4.1.1.20). Catalysed by diaminopimelate decarboxylase: lysA (H1R16_06955).
* D-Allose 6-phosphate <=> D-Allulose 6-phosphate (R09030, EC 5.3.1.6). Catalysed by ribose 5-phosphate isomerase B: rpiB.
* 7-Methyl-3-oxo-6-octenoyl-CoA <=> 5-Methylhex-4-enoyl-CoA + Acetyl-CoA. 7-Methyl-3-oxo-6-octenoyl-CoA + CoA <=> 5-Methylhex-4-enoyl-CoA + Acetyl-CoA (R08091, EC 2.3.1.16). Catalysed by acetyl-CoA acyltransferase: H1R16_00800.
* 5-Methyl-3-oxo-4-hexenoyl-CoA <=> 3-Methylcrotonyl-CoA. 5-Methyl-3-oxo-4-hexenoyl-CoA + CoA <=> 3-Methylcrotonyl-CoA + Acetyl-CoA (R08095, EC 2.3.1.16). Catalysed by acetyl-CoA acyltransferase: H1R16_00800.
* O-Phospho-L-serine <=> 3-Phosphonooxypyruvate. O-Phospho-L-serine + 2-Oxoglutarate <=> 3-Phosphonooxypyruvate + L-Glutamate (R04173, EC 2.6.1.52). Catalysed by phosphoserine aminotransferase: serC (H1R16_01580).
* 3-Chloro-cis,cis-muconate <=> Protoanemonin. 3-Chloro-cis,cis-muconate <=> Protoanemonin + Hydrochloric acid + CO2 (R05390, EC 5.5.1.1). Catalysed by muconate cycloisomerase: H1R16_11150.
* N-Succinyl-LL-2,6-diaminoheptanedioate <=> N-Succinyl-2-L-amino-6-oxoheptanedioate. N-Succinyl-LL-2,6-diaminoheptanedioate + 2-Oxoglutarate <=> N-Succinyl-2-L-amino-6-oxoheptanedioate + L-Glutamate (R04475, EC 2.6.1.17). Catalysed by acetylornithine/N-succinyldiaminopimelate aminotransferase: H1R16_04445.
* Chloroacetaldehyde <=> Chloroacetic acid. Chloroacetaldehyde + NAD+ + H2O <=> Chloroacetic acid + NADH + H+ (R05286, EC 1.2.1.3). Catalysed by aldehyde dehydrogenase (NAD+): H1R16_00855.
* 4-Methylmuconolactone <=> 3-Methyl-cis,cis-hexadienedioate (R05300, EC 5.5.1.1). Catalysed by muconate cycloisomerase: H1R16_11150.
* trans-3-Chloroallyl aldehyde <=> trans-3-Chloroacrylic acid. trans-3-Chloroallyl aldehyde + H2O <=> trans-3-Chloroacrylic acid + 2 H+ (R05237, EC 1.2.1.3). Catalysed by aldehyde dehydrogenase (NAD+): H1R16_00855.
* cis-3-Chloroallyl aldehyde <=> cis-3-Chloroacrylic acid. cis-3-Chloroallyl aldehyde + H2O <=> cis-3-Chloroacrylic acid + 2 H+ (R05238, EC 1.2.1.3). Catalysed by aldehyde dehydrogenase (NAD+): H1R16_00855.
* Benzoylacetyl-CoA <=> Benzoyl-CoA. Benzoylacetyl-CoA + CoA <=> Benzoyl-CoA + Acetyl-CoA (R05506, EC 2.3.1.16). Catalysed by acetyl-CoA acyltransferase: H1R16_00800.
* 3-Fluoro-cis,cis-muconate <=> 4-Fluoromuconolactone (R08116, EC 5.5.1.1). Catalysed by muconate cycloisomerase: H1R16_11150.
* 3,24-Dioxocholest-4-en-26-oyl-CoA <=> 3-Oxochol-4-en-24-oyl-CoA. 3,24-Dioxocholest-4-en-26-oyl-CoA + CoA <=> 3-Oxochol-4-en-24-oyl-CoA + Propanoyl-CoA (R13467, EC 2.3.1.16). Catalysed by acetyl-CoA acyltransferase: H1R16_00800.
* 3,22-Dioxochol-4-en-24-oyl-CoA <=> 3-Oxopregnene-20-carboxyl-CoA. 3,22-Dioxochol-4-en-24-oyl-CoA + CoA <=> 3-Oxopregnene-20-carboxyl-CoA + Acetyl-CoA (R13471, EC 2.3.1.16). Catalysed by acetyl-CoA acyltransferase: H1R16_00800.
* 3-[(3aS,4S,5R,7aS)-5-Hydroxy-7a-methyl-1-oxooctahydro-1H-inden-4-yl]-3-oxopropanoyl-CoA <=> (3aS,4S,5R,7aS)-5-Hydroxy-7a-methyl-1-oxooctahydro-1H-indene-4-carboxyl-CoA + Acetyl-CoA. 3-[(3aS,4S,5R,7aS)-5-Hydroxy-7a-methyl-1-oxooctahydro-1H-inden-4-yl]-3-oxopropanoyl-CoA + CoA <=> (3aS,4S,5R,7aS)-5-Hydroxy-7a-methyl-1-oxooctahydro-1H-indene-4-carboxyl-CoA + Acetyl-CoA (R13479, EC 2.3.1.16). Catalysed by acetyl-CoA acyltransferase: H1R16_00800.
* 9-Carboxy-6-methyl-3,7-dioxononanoyl-CoA <=> 7-Carboxy-4-methyl-5-oxoheptanoyl-CoA. 9-Carboxy-6-methyl-3,7-dioxononanoyl-CoA + CoA <=> 7-Carboxy-4-methyl-5-oxoheptanoyl-CoA + Acetyl-CoA (R13483, EC 2.3.1.16). Catalysed by acetyl-CoA acyltransferase: H1R16_00800.

Modules complete in this genome
* Pentose phosphate pathway, non-oxidative phase, fructose-6P => ribose-5P (M00007)
* Catechol ortho-cleavage, catechol => 3-oxoadipate (M00568)
